A KEGG organism pathway
Organism: Kluyveromyces marxianus (Eukaryotes > Fungi > Ascomycetes > Saccharomycetes) (part 7 of 8)
Derived from the reference map by orthology, which does not show that the pathway is active here.

## Further reactions
- 3-Hydroxyanthranilate <=> Cinnavalininate. 2 3-Hydroxyanthranilate + 4 Oxygen <=> Cinnavalininate + 2 Superoxide + 2 Hydrogen peroxide + 2 H+ (R02670, EC 1.11.1.6). Catalysed by catalase: CTT1, CTA1.
- Nicotinate D-ribonucleotide <=> Nicotinate. Nicotinate D-ribonucleotide + Diphosphate + ADP + Orthophosphate <=> Nicotinate + 5-Phospho-alpha-D-ribose 1-diphosphate + ATP + H2O + H+ (R01724, EC 6.3.4.21). Catalysed by nicotinate phosphoribosyltransferase: NPT1 (KLMA_20811).
- Nicotinate <=> Nicotinamide. Nicotinamide + H2O <=> Nicotinate + Ammonia (R01268, EC 3.5.1.19). Catalysed by nicotinamidase: PNC1 (KLMA_40268).
- Nicotinate D-ribonucleotide <=> Deamino-NAD+. Deamino-NAD+ + H2O <=> AMP + Nicotinate D-ribonucleotide (R03004, EC 3.6.1.22). Catalysed by NAD+ diphosphatase: NPY1 (KLMA_10640), NPY1 (KLMA_40536).
- Nicotinate D-ribonucleotide <=> Nicotinate D-ribonucleoside. Nicotinate D-ribonucleotide + H2O <=> Nicotinate D-ribonucleoside + Orthophosphate (R03346, EC 3.1.3.-). Catalysed by IMP and pyridine-specific 5'-nucleotidase: ISN1; pyrimidine and pyridine-specific 5'-nucleotidase: SDT1 (KLMA_30679).
- Nicotinate D-ribonucleoside <=> Nicotinate. Nicotinate D-ribonucleoside + Orthophosphate <=> Nicotinate + alpha-D-Ribose 1-phosphate + H+ (R02295, EC 2.4.2.1). Catalysed by purine-nucleoside phosphorylase: PNP1.
- Nicotinate D-ribonucleoside <=> Nicotinate. Nicotinate D-ribonucleoside + H2O <=> Nicotinate + D-Ribose (R10046, EC 3.2.2.3). Catalysed by uridine nucleosidase: URH1.
- Nicotinate D-ribonucleotide <=> Nicotinate D-ribonucleoside. Nicotinate D-ribonucleotide + ADP <=> Nicotinate D-ribonucleoside + ATP (R03347, EC 2.7.1.173). Catalysed by nicotinamide/nicotinate riboside kinase: NRK1 (KLMA_60261).
- NAD+ <=> NADP+. ATP + NAD+ <=> ADP + NADP+ (R00104, EC 2.7.1.23). Catalysed by NAD+ kinase: KLMA_30282.
- dGDP <=> dGTP. dGTP + Pyruvate <=> dGDP + Phosphoenolpyruvate (R01858, EC 2.7.1.40). Catalysed by pyruvate kinase: PYK1.
- dGDP <=> dGMP. ATP + dGMP <=> ADP + dGDP (R02090, EC 2.7.4.8). Catalysed by guanylate kinase: GUK1.
- dCDP <=> dCMP. ATP + dCMP <=> ADP + dCDP (R01665, EC 2.7.4.14). Catalysed by UMP-CMP kinase: KLMA_40365.
- 4-Guanidinobutanamide <=> 4-Guanidinobutanoate. 4-Guanidinobutanamide + H2O <=> 4-Guanidinobutanoate + Ammonia (R03180, EC 3.5.1.4). Catalysed by amidase: amdS, KLMA_50328.
- D-Arginine <=> 5-Guanidino-2-oxopentanoate. D-Arginine + H2O + Oxygen <=> 5-Guanidino-2-oxopentanoate + Ammonia + Hydrogen peroxide (R02923, EC 1.4.3.3). Catalysed by D-amino-acid oxidase: DAO1, dao1.
- Pyridoxal phosphate <=> Pyridoxamine phosphate. Pyridoxamine phosphate + H2O + Oxygen <=> Pyridoxal phosphate + Ammonia + Hydrogen peroxide (R00277, EC 1.4.3.5). Catalysed by pyridoxamine 5'-phosphate oxidase: PDX3.
- Pyridoxamine phosphate <=> Pyridoxamine. ATP + Pyridoxamine <=> ADP + Pyridoxamine phosphate (R02493, EC 2.7.1.35). Catalysed by pyridoxine kinase: BUD16, BUD17.
- D-Gluconic acid <=> 6-Phospho-D-gluconate. ATP + D-Gluconic acid <=> ADP + 6-Phospho-D-gluconate (R01737, EC 2.7.1.12). Catalysed by gluconokinase: KLMA_60382.
- O-Phospho-L-serine <=> L-Cysteine. O-Phospho-L-serine + Hydrogen sulfide <=> L-Cysteine + Orthophosphate (R07274, EC 2.5.1.47). Catalysed by cysteine synthase: KLMA_40047, cysB.
- Thiamine <=> 5-(2-Hydroxyethyl)-4-methylthiazole + 4-Amino-5-hydroxymethyl-2-methylpyrimidine. Thiamine + H2O <=> 4-Amino-5-hydroxymethyl-2-methylpyrimidine + 5-(2-Hydroxyethyl)-4-methylthiazole + H+ (R02133, EC 3.5.99.2). Catalysed by hydroxymethylpyrimidine/phosphomethylpyrimidine kinase / thiaminase: THI20.
- 4-Amino-5-aminomethyl-2-methylpyrimidine <=> 4-Amino-5-hydroxymethyl-2-methylpyrimidine. 4-Amino-5-aminomethyl-2-methylpyrimidine + H2O <=> 4-Amino-5-hydroxymethyl-2-methylpyrimidine + Ammonia (R09993, EC 3.5.99.2, 3.5.99.-). Catalysed by hydroxymethylpyrimidine/phosphomethylpyrimidine kinase / thiaminase: THI20; thiamine phosphate phosphatase / amino-HMP aminohydrolase: KLMA_10542.
- Androstenedione <=> 5alpha-Androstane-3,17-dione. 5alpha-Androstane-3,17-dione + NADP+ <=> Androstenedione + NADPH + H+ (R10242, EC 1.3.1.22). Catalysed by 3-oxo-5-alpha-steroid 4-dehydrogenase 3 / polyprenol reductase: DFG10.
- Estrone <=> Estradiol-17beta. Estradiol-17beta + NAD+ <=> Estrone + NADH + H+ (R02352, EC 1.1.1.62). Catalysed by 17beta-estradiol 17-dehydrogenase / very-long-chain 3-oxoacyl-CoA reductase: KLMA_30357.
- Estriol <=> 16alpha-Hydroxyestrone. Estriol + NAD+ <=> 16alpha-Hydroxyestrone + NADH + H+ (R04681, EC 1.1.1.62). Catalysed by 17beta-estradiol 17-dehydrogenase / very-long-chain 3-oxoacyl-CoA reductase: KLMA_30357.
- Estriol <=> 16alpha-Hydroxyestrone. Estriol + NADP+ <=> 16alpha-Hydroxyestrone + NADPH + H+ (R04682, EC 1.1.1.62). Catalysed by 17beta-estradiol 17-dehydrogenase / very-long-chain 3-oxoacyl-CoA reductase: KLMA_30357.
- Estrone <=> Estradiol-17beta. Estradiol-17beta + NADP+ <=> Estrone + NADPH + H+ (R02353, EC 1.1.1.62). Catalysed by 17beta-estradiol 17-dehydrogenase / very-long-chain 3-oxoacyl-CoA reductase: KLMA_30357.
- dTMP <=> dTDP. dTDP + H2O <=> dTMP + Orthophosphate (R02092, EC 3.6.1.5). Catalysed by Golgi apyrase: YND1.
- dTDP <=> dTTP. dTTP + H2O <=> dTDP + Orthophosphate (R02095, EC 3.6.1.5). Catalysed by Golgi apyrase: YND1.
- dTTP <=> dTMP. dTTP + H2O <=> dTMP + Diphosphate (R11323, EC 3.6.1.-). Catalysed by nucleoside triphosphate pyrophosphatase: KLMA_60231.
- Thymidine <=> dTMP. dTMP + H2O <=> Thymidine + Orthophosphate (R01569, EC 3.1.3.89). Catalysed by 5'-deoxynucleotidase: KLMA_20404.
- 7,8-Diaminononanoate <=> 8-Amino-7-(carboxyamino)nonanoate. 7,8-Diaminononanoate + CO2 <=> 8-Amino-7-(carboxyamino)nonanoate (R12933, EC 6.3.3.3). Catalysed by dethiobiotin synthetase: BIO4.
- Biotin <=> Biotinyl-5'-AMP. ATP + Biotin <=> Diphosphate + Biotinyl-5'-AMP (R01074, EC 6.3.4.10, 6.3.4.11, 6.3.4.15, 6.3.4.9). Catalysed by biotin---protein ligase: BPL1 (KLMA_60514).
- Biotinyl-5'-AMP <=> Holo-[carboxylase]. Biotinyl-5'-AMP + Apo-[carboxylase] <=> AMP + Holo-[carboxylase] (R05145, EC 6.3.4.10, 6.3.4.11, 6.3.4.15, 6.3.4.9). Catalysed by biotin---protein ligase: BPL1.
- (S)-Ureidoglycolate <=> Urea. (S)-Ureidoglycolate <=> Glyoxylate + Urea (R00776, EC 4.3.2.3). Catalysed by ureidoglycolate lyase: DAL3 (KLMA_10818).
- Urea <=> Urea-1-carboxylate. ATP + Urea + HCO3- <=> ADP + Orthophosphate + Urea-1-carboxylate (R00774, EC 6.3.4.6). Catalysed by urea carboxylase / allophanate hydrolase: DUR1 (KLMA_40362).
- Urea-1-carboxylate <=> CO2. Urea-1-carboxylate + H2O <=> 2 CO2 + 2 Ammonia (R00005, EC 3.5.1.54). Catalysed by urea carboxylase / allophanate hydrolase: DUR1.
- HCO3- <=> CO2. HCO3- + H+ <=> CO2 + H2O (R10092, EC 4.2.1.1). Catalysed by carbonic anhydrase: NCE103 (KLMA_80142).
- Starch <=> alpha-D-Glucose. Starch + H2O <=> D-Glucose + Starch (R01790, EC 3.2.1.3). Catalysed by glucoamylase: SGA1.
- 4a-Hydroxytetrahydrobiopterin <=> Dihydrobiopterin. 4a-Hydroxytetrahydrobiopterin <=> Dihydrobiopterin + H2O (R04734, EC 4.2.1.96). Catalysed by 4a-hydroxytetrahydrobiopterin dehydratase: KLMA_60309.
- Tetrahydrobiopterin <=> 7,8-Dihydrobiopterin. Tetrahydrobiopterin + NADP+ <=> 7,8-Dihydrobiopterin + NADPH + H+ (R11765, EC 1.5.1.3). Catalysed by dihydrofolate reductase: DFR1.
- Naringenin <=> Naringenin 7-O-beta-D-glucoside. Naringenin 7-O-beta-D-glucoside + H2O <=> Naringenin + beta-D-Glucose (R13081, EC 3.2.1.21). Catalysed by beta-glucosidase: KLMA_30011.
- Tyramine <=> 4-Hydroxyphenylacetaldehyde. Tyramine + H2O + Oxygen <=> 4-Hydroxyphenylacetaldehyde + Ammonia + Hydrogen peroxide (R02382, EC 1.4.3.21). Catalysed by primary-amine oxidase: AO-I.
- Very-long-chain acyl-CoA <=> Very-long-chain trans-2,3-dehydroacyl-CoA. Very-long-chain acyl-CoA + NADP+ <=> Very-long-chain trans-2,3-dehydroacyl-CoA + NADPH + H+ (R10828, EC 1.3.1.93). Catalysed by very-long-chain enoyl-CoA reductase: TSC13 (KLMA_10196).
- 1,3-Diaminopropane <=> 3-Aminopropanal. 1,3-Diaminopropane + Oxygen + H2O <=> 3-Aminopropanal + Ammonia + Hydrogen peroxide (R03139, EC 1.4.3.21). Catalysed by primary-amine oxidase: AO-I.
- (S)-4-Hydroxymandelonitrile <=> Dhurrin. Dhurrin + H2O <=> (S)-4-Hydroxymandelonitrile + beta-D-Glucose (R10035, EC 3.2.1.21). Catalysed by beta-glucosidase: KLMA_30011.
- Sphinganine <=> Sphinganine 1-phosphate. ATP + Sphinganine <=> ADP + Sphinganine 1-phosphate (R02976, EC 2.7.1.91). Catalysed by sphingosine kinase: LCB5.
- Sphinganine 1-phosphate <=> Ethanolamine phosphate. Sphinganine 1-phosphate <=> Ethanolamine phosphate + Hexadecanal (R02464, EC 4.1.2.27). Catalysed by sphinganine-1-phosphate aldolase: DPL1.
- Sphinganine <=> Dihydroceramide. Dihydroceramide + H2O <=> Fatty acid + Sphinganine (R06518, EC 3.5.1.23). Catalysed by dihydroceramidase: YDC1 (KLMA_10782).
- Dihydroceramide <=> Phytoceramide. Dihydroceramide + 2 Ferrocytochrome b5 + Oxygen + 2 H+ <=> Phytoceramide + 2 Ferricytochrome b5 + H2O (R06526, EC 1.14.18.5). Catalysed by sphinganine C4-monooxygenase: SUR2 (KLMA_30430).
- Sphinganine <=> Sphinganine 1-phosphate. Sphinganine 1-phosphate + H2O <=> Sphinganine + Orthophosphate (R06520, EC 3.1.3.4, 3.1.3.-). Catalysed by dihydrosphingosine 1-phosphate phosphatase: LCB3 (KLMA_10342).
- Sphinganine <=> Phytosphingosine. Sphinganine + 2 Ferrocytochrome b5 + Oxygen + 2 H+ <=> Phytosphingosine + 2 Ferricytochrome b5 + H2O (R06525, EC 1.14.18.5). Catalysed by sphinganine C4-monooxygenase: SUR2.
- Phytosphingosine <=> Phytoceramide. C26-CoA + Phytosphingosine <=> CoA + Phytoceramide (R06527, EC 2.3.1.297). Catalysed by very-long-chain ceramide synthase: LAG1, lag1.
- N-Acylsphingosine <=> Sphingomyelin. Sphingomyelin + H2O <=> N-Acylsphingosine + Choline phosphate (R02541, EC 3.1.4.12). Catalysed by sphingomyelin phosphodiesterase 2: ISC1 (KLMA_10092).
- S-(Hydroxymethyl)glutathione <=> S-Formylglutathione. S-(Hydroxymethyl)glutathione + NAD+ <=> S-Formylglutathione + NADH + H+ (R06983, EC 1.1.1.284). Catalysed by S-(hydroxymethyl)glutathione dehydrogenase / alcohol dehydrogenase: SFA1.
- S-Formylglutathione <=> Formate. S-Formylglutathione + H2O <=> Formate + Glutathione (R00527, EC 3.1.2.12). Catalysed by S-formylglutathione hydrolase: KLMA_50082.
- Dopamine <=> 3,4-Dihydroxyphenylacetaldehyde. Dopamine + H2O + Oxygen <=> 3,4-Dihydroxyphenylacetaldehyde + Ammonia + Hydrogen peroxide (R04300, EC 1.4.3.21). Catalysed by primary-amine oxidase: AO-I.
- 5-Oxoproline <=> L-Glutamate. ATP + 5-Oxoproline + 2 H2O <=> ADP + Orthophosphate + L-Glutamate (R00251, EC 3.5.2.9). Catalysed by 5-oxoprolinase (ATP-hydrolysing): KLMA_10012, OXP1 (KLMA_40007), OXP1 (KLMA_40018).
- Propanoate <=> Propanoyl-CoA. ATP + Propanoate + CoA <=> AMP + Diphosphate + Propanoyl-CoA (R00925, EC 6.2.1.1). Catalysed by acetyl-CoA synthetase: ACS1, ACS2.
- D-Tagatose 6-phosphate <=> D-Tagatose 1,6-bisphosphate. D-Tagatose 6-phosphate + ATP <=> D-Tagatose 1,6-bisphosphate + ADP (R03236, EC 2.7.1.11). Catalysed by 6-phosphofructokinase 1: PFK1, PFK2.
- D-Tagatose 6-phosphate <=> D-Tagatose 1,6-bisphosphate. CTP + D-Tagatose 6-phosphate <=> CDP + D-Tagatose 1,6-bisphosphate (R03237, EC 2.7.1.11). Catalysed by 6-phosphofructokinase 1: PFK1, PFK2.
- D-Tagatose 6-phosphate <=> D-Tagatose 1,6-bisphosphate. UTP + D-Tagatose 6-phosphate <=> UDP + D-Tagatose 1,6-bisphosphate (R03238, EC 2.7.1.11). Catalysed by 6-phosphofructokinase 1: PFK1, PFK2.
- D-Tagatose 6-phosphate <=> D-Tagatose 1,6-bisphosphate. ITP + D-Tagatose 6-phosphate <=> IDP + D-Tagatose 1,6-bisphosphate (R03239, EC 2.7.1.11). Catalysed by 6-phosphofructokinase 1: PFK1, PFK2.
- D-myo-Inositol 1,4,5-trisphosphate <=> 1D-myo-Inositol 1,4,5,6-tetrakisphosphate. ATP + D-myo-Inositol 1,4,5-trisphosphate <=> ADP + 1D-myo-Inositol 1,4,5,6-tetrakisphosphate (R05800, EC 2.7.1.151). Catalysed by inositol-polyphosphate multikinase: ARG82.
- 1D-myo-Inositol 1,4,5,6-tetrakisphosphate <=> 1D-myo-Inositol 1,3,4,5,6-pentakisphosphate. ATP + 1D-myo-Inositol 1,4,5,6-tetrakisphosphate <=> ADP + 1D-myo-Inositol 1,3,4,5,6-pentakisphosphate (R05801, EC 2.7.1.151). Catalysed by inositol-polyphosphate multikinase: ARG82.
- Glycerone <=> Glycerol. Glycerol + NADP+ <=> Glycerone + NADPH + H+ (R01039, EC 1.1.1.156). Catalysed by glycerol 2-dehydrogenase (NADP+): YPR1 (KLMA_20619), YPR1 (KLMA_30016).
- 4-Aminobutyraldehyde <=> 4-Aminobutanoate. 4-Aminobutyraldehyde + NADP+ + H2O <=> 4-Aminobutanoate + NADPH + H+ (R01986, EC 1.2.1.3). Catalysed by aldehyde dehydrogenase (NAD+): ALD6, aldA, ALD2, HFD1, ALD5, ALD4.
- 4-Aminobutyraldehyde <=> 4-Aminobutanoate. 4-Aminobutyraldehyde + NAD+ + H2O <=> 4-Aminobutanoate + NADH + H+ (R02549, EC 1.2.1.3). Catalysed by aldehyde dehydrogenase (NAD+): ALD6, aldA, ALD2, HFD1, ALD5, ALD4.
- N-Methylputrescine <=> 1-Methylpyrrolinium. N-Methylputrescine + Oxygen + H+ <=> 1-Methylpyrrolinium + Hydrogen peroxide + Ammonia (R04027, EC 1.4.3.21). Catalysed by primary-amine oxidase: AO-I.
- Spermidine <=> Spermine. S-Adenosylmethioninamine + Spermidine <=> 5'-Methylthioadenosine + Spermine (R02869, EC 2.5.1.22). Catalysed by spermine synthase: SPE4 (KLMA_50519).
- Spermidine <=> Putrescine. Spermidine + Oxygen + H2O <=> Putrescine + 3-Aminopropanal + Hydrogen peroxide (R09077, EC 1.5.3.17). Catalysed by polyamine oxidase: FMS1.
- 3,4-Dihydroxymandelaldehyde <=> 3,4-Dihydroxyphenylethyleneglycol. 3,4-Dihydroxyphenylethyleneglycol + NAD+ <=> 3,4-Dihydroxymandelaldehyde + NADH + H+ (R04880, EC 1.1.1.1). Catalysed by S-(hydroxymethyl)glutathione dehydrogenase / alcohol dehydrogenase: SFA1; alcohol dehydrogenase, propanol-preferring: ADH4b, ADH1, ADH2, ADH3; alcohol dehydrogenase: ADH4a (KLMA_20005).
- Creatinine <=> N-Methylhydantoin. Creatinine + H2O <=> N-Methylhydantoin + Ammonia (R02922, EC 3.5.4.21). Catalysed by cytosine/creatinine deaminase: FCY1.
- L-Glutamate 5-semialdehyde <=> L-Glutamate. L-Glutamate 5-semialdehyde + NAD+ + H2O <=> L-Glutamate + NADH + H+ (R00245, EC 1.2.1.88). Catalysed by 1-pyrroline-5-carboxylate dehydrogenase: KLMA_30424.
- L-Glutamate 5-semialdehyde <=> N-Acetyl-L-glutamate 5-semialdehyde. Acetyl-CoA + L-Glutamate 5-semialdehyde <=> CoA + N-Acetyl-L-glutamate 5-semialdehyde (R12085, EC 2.3.1.271). Catalysed by L-glutamate-5-semialdehyde N-acetyltransferase: ppr1 (KLMA_20195).
- 3'-Phosphoadenylyl sulfate <=> Adenylyl sulfate. 3'-Phosphoadenylyl sulfate + H2O <=> Adenylyl sulfate + Orthophosphate (R00508, EC 3.1.3.7). Catalysed by 3'(2'), 5'-bisphosphate nucleotidase: MET22 (KLMA_60279).
- Lactose <=> alpha-D-Glucose + D-Galactose. Lactose + H2O <=> alpha-D-Glucose + D-Galactose (R01678, EC 3.2.1.23). Catalysed by beta-galactosidase: LAC4 (KLMA_30009).
- Raffinose <=> Melibiose. Raffinose + H2O <=> Melibiose + D-Fructose (R02410, EC 3.2.1.26). Catalysed by beta-fructofuranosidase: INU1.
- Stachyose <=> D-Gal alpha 1->6D-Gal alpha 1->6D-Glucose. Stachyose + H2O <=> D-Gal alpha 1->6D-Gal alpha 1->6D-Glucose + D-Fructose (R03635, EC 3.2.1.26). Catalysed by beta-fructofuranosidase: INU1.
- sn-Glycerol 3-phosphate <=> Glycerol. sn-Glycerol 3-phosphate + H2O <=> Glycerol + Orthophosphate (R00841, EC 3.1.3.21). Catalysed by glycerol-1-phosphatase: RHR2 (KLMA_70183).
- sn-Glycerol 3-phosphate <=> Glycerone phosphate. sn-Glycerol 3-phosphate + NAD+ <=> Glycerone phosphate + NADH + H+ (R00842, EC 1.1.1.8). Catalysed by glycerol-3-phosphate dehydrogenase (NAD+): GPD1 (KLMA_10179).
- sn-Glycerol 3-phosphate <=> Glycerol. ATP + Glycerol <=> ADP + sn-Glycerol 3-phosphate (R00847, EC 2.7.1.30). Catalysed by glycerol kinase: GUT1 (KLMA_80412).
- sn-Glycerol 3-phosphate <=> Glycerone phosphate. sn-Glycerol 3-phosphate + FAD <=> Glycerone phosphate + FADH2 (R00848, EC 1.1.5.3). Catalysed by glycerol-3-phosphate dehydrogenase: GUT2 (KLMA_30722).
- 1-Acyl-sn-glycerol 3-phosphate <=> Acylglycerone phosphate. 1-Acyl-sn-glycerol 3-phosphate + NADP+ <=> Acylglycerone phosphate + NADPH + H+ (R02756, EC 1.1.1.101). Catalysed by 1-acylglycerone phosphate reductase: AYR1 (KLMA_60542).
- O-Alkylglycerone phosphate <=> 1-Alkyl-sn-glycero-3-phosphate. 1-Alkyl-sn-glycero-3-phosphate + NADP+ <=> O-Alkylglycerone phosphate + NADPH + H+ (R04360, EC 1.1.1.101). Catalysed by 1-acylglycerone phosphate reductase: AYR1.
- 1-Alkyl-2-acetyl-sn-glycerol <=> 2-Acetyl-1-alkyl-sn-glycero-3-phosphocholine. CDP-choline + 1-Alkyl-2-acetyl-sn-glycerol <=> CMP + 2-Acetyl-1-alkyl-sn-glycero-3-phosphocholine (R04321, EC 2.7.8.2). Catalysed by diacylglycerol cholinephosphotransferase: CPT1.
- 2-Acetyl-1-alkyl-sn-glycero-3-phosphocholine <=> 1-Organyl-2-lyso-sn-glycero-3-phosphocholine. Acetyl-CoA + 1-Organyl-2-lyso-sn-glycero-3-phosphocholine <=> CoA + 2-Acetyl-1-alkyl-sn-glycero-3-phosphocholine (R03437, EC 2.3.1.67). Catalysed by lysophospholipid acyltransferase: ALE1.
- 1-Organyl-2-lyso-sn-glycero-3-phosphocholine <=> 1-Radyl-2-acyl-sn-glycero-3-phosphocholine. 1-Radyl-2-acyl-sn-glycero-3-phosphocholine + H2O <=> 1-Organyl-2-lyso-sn-glycero-3-phosphocholine + Carboxylate (R07387, EC 3.1.1.4). Catalysed by TAG lipase / steryl ester hydrolase / phospholipase A2 / LPA acyltransferase: TGL4.
- 2-Acetyl-1-alkyl-sn-glycero-3-phosphocholine <=> 1-Organyl-2-lyso-sn-glycero-3-phosphocholine. 2-Acetyl-1-alkyl-sn-glycero-3-phosphocholine + H2O <=> 1-Organyl-2-lyso-sn-glycero-3-phosphocholine + Acetate (R04452, EC 3.1.1.47). Catalysed by platelet-activating factor acetylhydrolase IB subunit alpha: PAC1 (KLMA_40416).
- 1,2-Diacyl-sn-glycerol <=> Triacylglycerol. Phospholipid + 1,2-Diacyl-sn-glycerol <=> Lysophospholipid + Triacylglycerol (R05333, EC 2.3.1.158). Catalysed by phospholipid:diacylglycerol acyltransferase: LRO1 (KLMA_60455).
- 1,2-Diacyl-sn-glycerol <=> Phosphatidate. CTP + 1,2-Diacyl-sn-glycerol <=> CDP + Phosphatidate (R09944, EC 2.7.1.174). Catalysed by diacylglycerol kinase (CTP): DGK1 (KLMA_20319).
- cis-4-Hydroxy-D-proline <=> 1-Pyrroline-4-hydroxy-2-carboxylate. cis-4-Hydroxy-D-proline + Oxygen <=> 1-Pyrroline-4-hydroxy-2-carboxylate + Hydrogen peroxide (R04221, EC 1.4.3.3). Catalysed by D-amino-acid oxidase: DAO1, dao1.
- 3-(Methylthio)propanoate <=> 1,2-Dihydroxy-5-(methylthio)pent-1-en-3-one. 1,2-Dihydroxy-5-(methylthio)pent-1-en-3-one + Oxygen <=> 3-(Methylthio)propanoate + Formate + CO (R07363, EC 1.13.11.53). Catalysed by 1,2-dihydroxy-3-keto-5-methylthiopentene dioxygenase: ADI1.
- Phytic acid <=> 1-Diphosinositol pentakisphosphate. ATP + Phytic acid <=> ADP + 1-Diphosinositol pentakisphosphate (R05799, EC 2.7.4.24). Catalysed by inositol-hexakisphosphate/diphosphoinositol-pentakisphosphate 1-kinase: VIP1 (KLMA_40523).
- 1-Diphosinositol pentakisphosphate <=> 1D-myo-Inositol 1,5-bis(diphosphate) 2,3,4,6-tetrakisphosphate. ATP + 1-Diphosinositol pentakisphosphate <=> ADP + 1D-myo-Inositol 1,5-bis(diphosphate) 2,3,4,6-tetrakisphosphate (R10548, EC 2.7.4.21). Catalysed by inositol-hexakisphosphate 5-kinase: KCS1 (KLMA_50238).
- Phytic acid <=> 5-PP-InsP5. ATP + Phytic acid <=> ADP + 5-PP-InsP5 (R09087, EC 2.7.4.21). Catalysed by inositol-hexakisphosphate 5-kinase: KCS1.
- 5-PP-InsP5 <=> 1D-myo-Inositol 1,5-bis(diphosphate) 2,3,4,6-tetrakisphosphate. ATP + 5-PP-InsP5 <=> ADP + 1D-myo-Inositol 1,5-bis(diphosphate) 2,3,4,6-tetrakisphosphate (R08964, EC 2.7.4.24). Catalysed by inositol-hexakisphosphate/diphosphoinositol-pentakisphosphate 1-kinase: VIP1.
- Pectate <=> D-Galacturonate. Pectate + H2O <=> D-Galacturonate + Pectate (R01982, EC 3.2.1.15). Catalysed by polygalacturonase: PGU1.
- Phosphatidylethanolamine <=> Phosphatidate. Phosphatidylethanolamine + H2O <=> Ethanolamine + Phosphatidate (R02051, EC 3.1.4.4). Catalysed by phospholipase D1/2: SPO14.
- CDP-diacylglycerol <=> Phosphatidylglycerophosphate. CDP-diacylglycerol + sn-Glycerol 3-phosphate <=> CMP + Phosphatidylglycerophosphate (R01801, EC 2.7.8.5). Catalysed by CDP-diacylglycerol---glycerol-3-phosphate 3-phosphatidyltransferase: PGS1 (KLMA_10439).
- Phosphatidylglycerophosphate <=> Phosphatidylglycerol. Phosphatidylglycerophosphate + H2O <=> Phosphatidylglycerol + Orthophosphate (R02029, EC 3.1.3.27). Catalysed by phosphatidylglycerophosphatase: GEP4 (KLMA_60091).
- CDP-diacylglycerol + Phosphatidylglycerol <=> Cardiolipin. Phosphatidylglycerol + CDP-diacylglycerol <=> Cardiolipin + CMP (R02030, EC 2.7.8.41). Catalysed by cardiolipin synthase (CMP-forming): CRD1 (KLMA_60515).
- D-Glucose 6-phosphate <=> D-Glucose. ATP + D-Glucose <=> ADP + D-Glucose 6-phosphate (R00299, EC 2.7.1.1). Catalysed by hexokinase: GLK1, RAG5.
- D-Glucose 6-phosphate <=> D-Fructose 6-phosphate (R00771, EC 5.3.1.9). Catalysed by glucose-6-phosphate isomerase: RAG2.
- D-Glucose 6-phosphate <=> 1D-myo-Inositol 3-phosphate (R07324, EC 5.5.1.4). Catalysed by myo-inositol-1-phosphate synthase: INO1 (KLMA_50488).
- D-Ornithine <=> 5-Amino-2-oxopentanoic acid. D-Ornithine + H2O + Oxygen <=> 5-Amino-2-oxopentanoic acid + Ammonia + Hydrogen peroxide (R02457, EC 1.4.3.3). Catalysed by D-amino-acid oxidase: DAO1, dao1.
- D-Ornithine <=> D-Arginine. D-Arginine + H2O <=> D-Ornithine + Urea (R02458, EC 3.5.3.10). Catalysed by guanidinobutyrase / D-arginase: KLMA_40359, KLMA_60553.
- Lactosylceramide <=> Glucosylceramide. Lactosylceramide + H2O <=> Glucosylceramide + D-Galactose (R03355, EC 3.2.1.23). Catalysed by beta-galactosidase: LAC4.
- Glutathione <=> Cys-Gly. Glutathione + H2O <=> Cys-Gly + L-Glutamate (R00494, EC 3.4.19.13). Catalysed by gamma-glutamyltranspeptidase / glutathione hydrolase: ECM38 (KLMA_10231).
- Cys-Gly <=> Glycine + L-Cysteine. Cys-Gly + H2O <=> L-Cysteine + Glycine (R00899, EC 3.4.13.-). Catalysed by Cys-Gly metallodipeptidase DUG1: DUG1 (KLMA_30695).
- Glutathione <=> (5-L-Glutamyl)-L-amino acid. Glutathione + L-Amino acid <=> Cys-Gly + (5-L-Glutamyl)-L-amino acid (R01262, EC 2.3.2.2). Catalysed by gamma-glutamyltranspeptidase / glutathione hydrolase: ECM38.
- Glutathione <=> R-S-Glutathione. RX + Glutathione <=> Halide + R-S-Glutathione (R03522, EC 2.5.1.18). Catalysed by glutathione S-transferase: GTT1 (KLMA_50005), URE2 (KLMA_50619), KLMA_50634.
- R-S-Glutathione <=> R-S-Cysteinylglycine. R-S-Glutathione + H2O <=> R-S-Cysteinylglycine + L-Glutamate (R03916, EC 2.3.2.2). Catalysed by gamma-glutamyltranspeptidase / glutathione hydrolase: ECM38.
- R-S-Cysteinylglycine <=> S-Substituted L-cysteine. R-S-Cysteinylglycine + H2O <=> S-Substituted L-cysteine + Glycine (R04951, EC 3.4.13.-). Catalysed by Cys-Gly metallodipeptidase DUG1: DUG1.
- Glutathione disulfide <=> Glutathione. 2 Glutathione + NADP+ <=> Glutathione disulfide + NADPH + H+ (R00115, EC 1.8.1.7). Catalysed by glutathione reductase (NADPH): GLR1 (KLMA_10787).
- Glutathione <=> 5-Oxoproline + Cys-Gly. Glutathione <=> Cys-Gly + 5-Oxoproline (R11861, EC 4.3.2.7). Catalysed by glutathione-specific gamma-glutamylcyclotransferase: KLMA_30377.
- Glutathione disulfide <=> Glutathione. 2 Glutathione + ROOH <=> Glutathione disulfide + H2O + ROH (R12578, EC 1.11.1.27). Catalysed by glutaredoxin/glutathione-dependent peroxiredoxin: PRX1b (KLMA_80358).
- Dolichyl diphosphate <=> Dolichyl phosphate. Dolichyl diphosphate + H2O <=> Dolichyl phosphate + Orthophosphate (R01004, EC 3.6.1.43). Catalysed by dolichyldiphosphatase: CAX4 (KLMA_50192).
- L-Asparagine <=> L-Aspartate. L-Asparagine + H2O <=> L-Aspartate + Ammonia (R00485, EC 3.5.1.1). Catalysed by L-asparaginase: ASP1 (KLMA_50345).
- L-Asparagine <=> L-Aspartate. ATP + L-Aspartate + L-Glutamine + H2O <=> AMP + Diphosphate + L-Asparagine + L-Glutamate (R00578, EC 6.3.5.4). Catalysed by asparagine synthase (glutamine-hydrolysing): ASN1 (KLMA_70281).
- ITP <=> IDP. ITP + H2O <=> IDP + Orthophosphate (R00719, EC 3.6.1.5). Catalysed by Golgi apyrase: YND1.
- IDP <=> IMP. IDP + H2O <=> IMP + Orthophosphate (R00961, EC 3.6.1.5). Catalysed by Golgi apyrase: YND1.
- ITP <=> IMP. ITP + H2O <=> IMP + Diphosphate (R00720, EC 3.6.1.66). Catalysed by XTP/dITP diphosphohydrolase: HAM1.
- ITP <=> IDP. ATP + IDP <=> ADP + ITP (R00722, EC 2.7.4.6). Catalysed by nucleoside-diphosphate kinase: NDK1.
- Ethanol <=> Acetaldehyde. Ethanol + NADP+ <=> Acetaldehyde + NADPH + H+ (R00746, EC 1.1.1.2). Catalysed by alcohol dehydrogenase (NADP+): ADH6.
- Ethanol <=> Acetaldehyde. Ethanol + NAD+ <=> Acetaldehyde + NADH + H+ (R00754, EC 1.1.1.1). Catalysed by S-(hydroxymethyl)glutathione dehydrogenase / alcohol dehydrogenase: SFA1; alcohol dehydrogenase, propanol-preferring: ADH4b, ADH1, ADH2, ADH3; alcohol dehydrogenase: ADH4a.
- 2-(alpha-Hydroxyethyl)thiamine diphosphate <=> Acetaldehyde. Acetaldehyde + Thiamin diphosphate <=> 2-(alpha-Hydroxyethyl)thiamine diphosphate (R00755, EC 4.1.1.1). Catalysed by pyruvate decarboxylase: THI3 (KLMA_40053), PDC1 (KLMA_60075).
- Dolichyl phosphate D-mannose <=> GDP-mannose + Dolichyl phosphate. GDP-mannose + Dolichyl phosphate <=> GDP + Dolichyl phosphate D-mannose (R01009, EC 2.4.1.83). Catalysed by dolichol-phosphate mannosyltransferase: DPM1 (KLMA_40471).
- D-Ribose <=> D-Ribose 5-phosphate. ATP + D-Ribose <=> ADP + D-Ribose 5-phosphate (R01051, EC 2.7.1.15). Catalysed by ribokinase: RBK1 (KLMA_10157).
- ADP-ribose <=> D-Ribose 5-phosphate. ADP-ribose + H2O <=> AMP + D-Ribose 5-phosphate (R01054, EC 3.6.1.13, 3.6.1.-). Catalysed by ADP-ribose diphosphatase: YSA1 (KLMA_80296).
- Nicotinamide-beta-riboside <=> Nicotinamide. Nicotinamide-beta-riboside + H2O <=> Nicotinamide + D-Ribose (R01273, EC 3.2.2.3). Catalysed by uridine nucleosidase: URH1.
- 2-Oxosuccinamate <=> Oxaloacetate. 2-Oxosuccinamate + H2O <=> Oxaloacetate + Ammonia (R00348, EC 3.5.1.3). Catalysed by omega-amidase: NIT3.
- Acyl-[acyl-carrier protein] <=> trans-2,3-Dehydroacyl-[acyl-carrier protein]. Acyl-[acyl-carrier protein] + NADP+ <=> trans-2,3-Dehydroacyl-[acyl-carrier protein] + NADPH + H+ (R01404, EC 1.3.1.-). Catalysed by fatty acid synthase subunit beta, fungi type: FAS1; mitochondrial enoyl-[acyl-carrier protein] reductase / trans-2-enoyl-CoA reductase: ETR1.
- 5-Methylcytosine <=> Thymine. 5-Methylcytosine + H2O <=> Thymine + Ammonia (R01411, EC 3.5.4.1). Catalysed by cytosine/creatinine deaminase: FCY1.
- D-Arabinono-1,4-lactone <=> D-Arabinose. D-Arabinose + NAD+ <=> D-Arabinono-1,4-lactone + NADH + H+ (R01574, EC 1.1.1.116, 1.1.1.117). Catalysed by D-arabinose 1-dehydrogenase: ARA2 (KLMA_40310); D-arabinose 1-dehydrogenase: ARA1 (KLMA_30577).
- D-Arabinono-1,4-lactone <=> D-Arabinose. D-Arabinose + NADP+ <=> D-Arabinono-1,4-lactone + NADPH + H+ (R01575, EC 1.1.1.117). Catalysed by D-arabinose 1-dehydrogenase: ARA1.
- D-Arabinono-1,4-lactone <=> Dehydro-D-arabinono-1,4-lactone. D-Arabinono-1,4-lactone + Oxygen <=> Dehydro-D-arabinono-1,4-lactone + Hydrogen peroxide (R02715, EC 1.1.3.37). Catalysed by D-arabinono-1,4-lactone oxidase: ALO1 (KLMA_70261).
- D-Xylose <=> Xylitol. Xylitol + NADP+ <=> D-Xylose + NADPH + H+ (R01431, EC 1.1.1.307, 1.1.1.431). Catalysed by D-xylose reductase: XYL1 (KLMA_10683).
- D-Xylose <=> Xylitol. Xylitol + NAD+ <=> D-Xylose + NADH + H+ (R09477, EC 1.1.1.307, 1.1.1.430). Catalysed by D-xylose reductase: XYL1.
- Deoxycytidine <=> dCMP. dCMP + H2O <=> Deoxycytidine + Orthophosphate (R01664, EC 3.1.3.89). Catalysed by 5'-deoxynucleotidase: KLMA_20404.
- Pyridoxal <=> Pyridoxine. Pyridoxine + NADP+ <=> Pyridoxal + NADPH + H+ (R01708, EC 1.1.1.65). Catalysed by pyridoxine 4-dehydrogenase: KLMA_30365.
- Pyridoxal <=> Pyridoxamine. Pyridoxamine + H2O + Oxygen <=> Pyridoxal + Ammonia + Hydrogen peroxide (R01710, EC 1.4.3.5). Catalysed by pyridoxamine 5'-phosphate oxidase: PDX3.
- Pyridoxal <=> Pyridoxine. Pyridoxine + Oxygen <=> Pyridoxal + Hydrogen peroxide (R01711, EC 1.4.3.5). Catalysed by pyridoxamine 5'-phosphate oxidase: PDX3.
- (R)-S-Lactoylglutathione <=> (R)-Lactate. (R)-S-Lactoylglutathione + H2O <=> Glutathione + (R)-Lactate (R01736, EC 3.1.2.6). Catalysed by hydroxyacylglutathione hydrolase: GLO4 (KLMA_30243).

The pathway described above: Metabolic pathways - Kluyveromyces marxianus
KEGG pathway kmx01100
